One subsystem of Astrocyte with PAP GSMM (SchroederLabWSU/ecMMU1868-TPS), a genome-scale metabolic model of Mus musculus: 6163 reactions and 291 genes (part 34 of 38).

5366. Transport of 1-Eicosapentenoylglycerophosphocholine (Delta 5, 8, 11, 14, 17), Sn1-Lpc (20:5)
   Adenosine Triphosphate [cytoplasm] + Water [cytoplasm] + 1-Eicosapentenoylglycerophosphocholine (Delta 5, 8, 11, 14, 17), Sn1-Lpc (20:5) [cytoplasm] + 0.216644 prot_A0A494B9Z8 [cytoplasm] → Adenosine Diphosphate [cytoplasm] + Proton [cytoplasm] + 1-Eicosapentenoylglycerophosphocholine (Delta 5, 8, 11, 14, 17), Sn1-Lpc (20:5) [extracellular] + Orthophosphate [cytoplasm]
   Genes: Atp8b1

5367. Transport of 1-Eicosapentenoylglycerophosphocholine (Delta 5, 8, 11, 14, 17), Sn1-Lpc (20:5)
   Adenosine Triphosphate [cytoplasm] + Water [cytoplasm] + 1-Eicosapentenoylglycerophosphocholine (Delta 5, 8, 11, 14, 17), Sn1-Lpc (20:5) [cytoplasm] + 0.429053 prot_E9Q114 [cytoplasm] → Adenosine Diphosphate [cytoplasm] + Proton [cytoplasm] + 1-Eicosapentenoylglycerophosphocholine (Delta 5, 8, 11, 14, 17), Sn1-Lpc (20:5) [extracellular] + Orthophosphate [cytoplasm]
   Genes: Atp8b2

5368. Transport of 1-Eicosapentenoylglycerophosphocholine (Delta 5, 8, 11, 14, 17), Sn1-Lpc (20:5)
   Adenosine Triphosphate [cytoplasm] + Water [cytoplasm] + 1-Eicosapentenoylglycerophosphocholine (Delta 5, 8, 11, 14, 17), Sn1-Lpc (20:5) [cytoplasm] + 0.486429 prot_A0A140LHF0 [cytoplasm] → Adenosine Diphosphate [cytoplasm] + Proton [cytoplasm] + 1-Eicosapentenoylglycerophosphocholine (Delta 5, 8, 11, 14, 17), Sn1-Lpc (20:5) [extracellular] + Orthophosphate [cytoplasm]
   Genes: Atp10a

5369. Transport of 1-Docosatetraenoylglycerophosphocholine (Delta 7, 10, 13, 16), Sn1-Lpc (22:4)
   Adenosine Triphosphate [cytoplasm] + Water [cytoplasm] + 1-Docosatetraenoylglycerophosphocholine (Delta 7, 10, 13, 16), Sn1-Lpc (22:4) [cytoplasm] + 0.44936 prot_Q3TN75 [cytoplasm] → Adenosine Diphosphate [cytoplasm] + Proton [cytoplasm] + 1-Docosatetraenoylglycerophosphocholine (Delta 7, 10, 13, 16), Sn1-Lpc (22:4) [extracellular] + Orthophosphate [cytoplasm]
   Genes: Abcb4

5370. Transport of 1-Docosatetraenoylglycerophosphocholine (Delta 7, 10, 13, 16), Sn1-Lpc (22:4), Vescicular
   1-Docosatetraenoylglycerophosphocholine (Delta 7, 10, 13, 16), Sn1-Lpc (22:4) [extracellular] → 1-Docosatetraenoylglycerophosphocholine (Delta 7, 10, 13, 16), Sn1-Lpc (22:4) [cytoplasm]

5371. Transport of 1-Docosatetraenoylglycerophosphocholine (Delta 7, 10, 13, 16), Sn1-Lpc (22:4)
   Adenosine Triphosphate [cytoplasm] + Water [cytoplasm] + 1-Docosatetraenoylglycerophosphocholine (Delta 7, 10, 13, 16), Sn1-Lpc (22:4) [cytoplasm] + 5.01557 prot_Q8BPY1 [cytoplasm] → Adenosine Diphosphate [cytoplasm] + Proton [cytoplasm] + 1-Docosatetraenoylglycerophosphocholine (Delta 7, 10, 13, 16), Sn1-Lpc (22:4) [extracellular] + Orthophosphate [cytoplasm]
   Genes: Abca1

5372. Transport of 1-Docosatetraenoylglycerophosphocholine (Delta 7, 10, 13, 16), Sn1-Lpc (22:4)
   Adenosine Triphosphate [cytoplasm] + Water [cytoplasm] + 1-Docosatetraenoylglycerophosphocholine (Delta 7, 10, 13, 16), Sn1-Lpc (22:4) [cytoplasm] + 0.216644 prot_A0A494B9Z8 [cytoplasm] → Adenosine Diphosphate [cytoplasm] + Proton [cytoplasm] + 1-Docosatetraenoylglycerophosphocholine (Delta 7, 10, 13, 16), Sn1-Lpc (22:4) [extracellular] + Orthophosphate [cytoplasm]
   Genes: Atp8b1

5373. Transport of 1-Docosatetraenoylglycerophosphocholine (Delta 7, 10, 13, 16), Sn1-Lpc (22:4)
   Adenosine Triphosphate [cytoplasm] + Water [cytoplasm] + 1-Docosatetraenoylglycerophosphocholine (Delta 7, 10, 13, 16), Sn1-Lpc (22:4) [cytoplasm] + 0.429053 prot_E9Q114 [cytoplasm] → Adenosine Diphosphate [cytoplasm] + Proton [cytoplasm] + 1-Docosatetraenoylglycerophosphocholine (Delta 7, 10, 13, 16), Sn1-Lpc (22:4) [extracellular] + Orthophosphate [cytoplasm]
   Genes: Atp8b2

5374. Transport of 1-Docosatetraenoylglycerophosphocholine (Delta 7, 10, 13, 16), Sn1-Lpc (22:4)
   Adenosine Triphosphate [cytoplasm] + Water [cytoplasm] + 1-Docosatetraenoylglycerophosphocholine (Delta 7, 10, 13, 16), Sn1-Lpc (22:4) [cytoplasm] + 0.486429 prot_A0A140LHF0 [cytoplasm] → Adenosine Diphosphate [cytoplasm] + Proton [cytoplasm] + 1-Docosatetraenoylglycerophosphocholine (Delta 7, 10, 13, 16), Sn1-Lpc (22:4) [extracellular] + Orthophosphate [cytoplasm]
   Genes: Atp10a

5375. Transport of 1-Docosapentenoylglycerophosphocholine (Delta 4, 7, 10, 13, 16), Sn1-Lpc (22:5)-W6
   Adenosine Triphosphate [cytoplasm] + Water [cytoplasm] + 1-Docosapentenoylglycerophosphocholine (Delta 4, 7, 10, 13, 16), Sn1-Lpc (22:5)-W6 [cytoplasm] + 0.44936 prot_Q3TN75 [cytoplasm] → Adenosine Diphosphate [cytoplasm] + Proton [cytoplasm] + 1-Docosapentenoylglycerophosphocholine (Delta 4, 7, 10, 13, 16), Sn1-Lpc (22:5)-W6 [extracellular] + Orthophosphate [cytoplasm]
   Genes: Abcb4

5376. Transport of 1-Docosapentenoylglycerophosphocholine (Delta 4, 7, 10, 13, 16), Sn1-Lpc (22:5)-W6, Vescicular
   1-Docosapentenoylglycerophosphocholine (Delta 4, 7, 10, 13, 16), Sn1-Lpc (22:5)-W6 [extracellular] → 1-Docosapentenoylglycerophosphocholine (Delta 4, 7, 10, 13, 16), Sn1-Lpc (22:5)-W6 [cytoplasm]

5377. Transport of 1-Docosapentenoylglycerophosphocholine (Delta 4, 7, 10, 13, 16), Sn1-Lpc (22:5)-W6
   Adenosine Triphosphate [cytoplasm] + Water [cytoplasm] + 1-Docosapentenoylglycerophosphocholine (Delta 4, 7, 10, 13, 16), Sn1-Lpc (22:5)-W6 [cytoplasm] + 5.01557 prot_Q8BPY1 [cytoplasm] → Adenosine Diphosphate [cytoplasm] + Proton [cytoplasm] + 1-Docosapentenoylglycerophosphocholine (Delta 4, 7, 10, 13, 16), Sn1-Lpc (22:5)-W6 [extracellular] + Orthophosphate [cytoplasm]
   Genes: Abca1

5378. Transport of 1-Docosapentenoylglycerophosphocholine (Delta 4, 7, 10, 13, 16), Sn1-Lpc (22:5)-W6
   Adenosine Triphosphate [cytoplasm] + Water [cytoplasm] + 1-Docosapentenoylglycerophosphocholine (Delta 4, 7, 10, 13, 16), Sn1-Lpc (22:5)-W6 [cytoplasm] + 0.216644 prot_A0A494B9Z8 [cytoplasm] → Adenosine Diphosphate [cytoplasm] + Proton [cytoplasm] + 1-Docosapentenoylglycerophosphocholine (Delta 4, 7, 10, 13, 16), Sn1-Lpc (22:5)-W6 [extracellular] + Orthophosphate [cytoplasm]
   Genes: Atp8b1

5379. Transport of 1-Docosapentenoylglycerophosphocholine (Delta 4, 7, 10, 13, 16), Sn1-Lpc (22:5)-W6
   Adenosine Triphosphate [cytoplasm] + Water [cytoplasm] + 1-Docosapentenoylglycerophosphocholine (Delta 4, 7, 10, 13, 16), Sn1-Lpc (22:5)-W6 [cytoplasm] + 0.429053 prot_E9Q114 [cytoplasm] → Adenosine Diphosphate [cytoplasm] + Proton [cytoplasm] + 1-Docosapentenoylglycerophosphocholine (Delta 4, 7, 10, 13, 16), Sn1-Lpc (22:5)-W6 [extracellular] + Orthophosphate [cytoplasm]
   Genes: Atp8b2

5380. Transport of 1-Docosapentenoylglycerophosphocholine (Delta 4, 7, 10, 13, 16), Sn1-Lpc (22:5)-W6
   Adenosine Triphosphate [cytoplasm] + Water [cytoplasm] + 1-Docosapentenoylglycerophosphocholine (Delta 4, 7, 10, 13, 16), Sn1-Lpc (22:5)-W6 [cytoplasm] + 0.486429 prot_A0A140LHF0 [cytoplasm] → Adenosine Diphosphate [cytoplasm] + Proton [cytoplasm] + 1-Docosapentenoylglycerophosphocholine (Delta 4, 7, 10, 13, 16), Sn1-Lpc (22:5)-W6 [extracellular] + Orthophosphate [cytoplasm]
   Genes: Atp10a

5381. Transport of 1-Docosapentenoylglycerophosphocholine (Delta 7, 10, 13, 16, 19), Sn1-Lpc (22:5)-W3
   Adenosine Triphosphate [cytoplasm] + Water [cytoplasm] + 1-Docosapentenoylglycerophosphocholine (Delta 7, 10, 13, 16, 19), Sn1-Lpc (22:5)-W3 [cytoplasm] + 0.44936 prot_Q3TN75 [cytoplasm] → Adenosine Diphosphate [cytoplasm] + Proton [cytoplasm] + 1-Docosapentenoylglycerophosphocholine (Delta 7, 10, 13, 16, 19), Sn1-Lpc (22:5)-W3 [extracellular] + Orthophosphate [cytoplasm]
   Genes: Abcb4

5382. Transport of 1-Docosapentenoylglycerophosphocholine (Delta 7, 10, 13, 16, 19), Sn1-Lpc (22:5)-W3, Vescicular
   1-Docosapentenoylglycerophosphocholine (Delta 7, 10, 13, 16, 19), Sn1-Lpc (22:5)-W3 [extracellular] → 1-Docosapentenoylglycerophosphocholine (Delta 7, 10, 13, 16, 19), Sn1-Lpc (22:5)-W3 [cytoplasm]

5383. Transport of 1-Docosapentenoylglycerophosphocholine (Delta 7, 10, 13, 16, 19), Sn1-Lpc (22:5)-W3
   Adenosine Triphosphate [cytoplasm] + Water [cytoplasm] + 1-Docosapentenoylglycerophosphocholine (Delta 7, 10, 13, 16, 19), Sn1-Lpc (22:5)-W3 [cytoplasm] + 5.01557 prot_Q8BPY1 [cytoplasm] → Adenosine Diphosphate [cytoplasm] + Proton [cytoplasm] + 1-Docosapentenoylglycerophosphocholine (Delta 7, 10, 13, 16, 19), Sn1-Lpc (22:5)-W3 [extracellular] + Orthophosphate [cytoplasm]
   Genes: Abca1

5384. Transport of 1-Docosapentenoylglycerophosphocholine (Delta 7, 10, 13, 16, 19), Sn1-Lpc (22:5)-W3
   Adenosine Triphosphate [cytoplasm] + Water [cytoplasm] + 1-Docosapentenoylglycerophosphocholine (Delta 7, 10, 13, 16, 19), Sn1-Lpc (22:5)-W3 [cytoplasm] + 0.216644 prot_A0A494B9Z8 [cytoplasm] → Adenosine Diphosphate [cytoplasm] + Proton [cytoplasm] + 1-Docosapentenoylglycerophosphocholine (Delta 7, 10, 13, 16, 19), Sn1-Lpc (22:5)-W3 [extracellular] + Orthophosphate [cytoplasm]
   Genes: Atp8b1

5385. Transport of 1-Docosapentenoylglycerophosphocholine (Delta 7, 10, 13, 16, 19), Sn1-Lpc (22:5)-W3
   Adenosine Triphosphate [cytoplasm] + Water [cytoplasm] + 1-Docosapentenoylglycerophosphocholine (Delta 7, 10, 13, 16, 19), Sn1-Lpc (22:5)-W3 [cytoplasm] + 0.429053 prot_E9Q114 [cytoplasm] → Adenosine Diphosphate [cytoplasm] + Proton [cytoplasm] + 1-Docosapentenoylglycerophosphocholine (Delta 7, 10, 13, 16, 19), Sn1-Lpc (22:5)-W3 [extracellular] + Orthophosphate [cytoplasm]
   Genes: Atp8b2

5386. Transport of 1-Docosapentenoylglycerophosphocholine (Delta 7, 10, 13, 16, 19), Sn1-Lpc (22:5)-W3
   Adenosine Triphosphate [cytoplasm] + Water [cytoplasm] + 1-Docosapentenoylglycerophosphocholine (Delta 7, 10, 13, 16, 19), Sn1-Lpc (22:5)-W3 [cytoplasm] + 0.486429 prot_A0A140LHF0 [cytoplasm] → Adenosine Diphosphate [cytoplasm] + Proton [cytoplasm] + 1-Docosapentenoylglycerophosphocholine (Delta 7, 10, 13, 16, 19), Sn1-Lpc (22:5)-W3 [extracellular] + Orthophosphate [cytoplasm]
   Genes: Atp10a

5387. Transport of Lysopc A C26:1 (Delta 5)
   Lysopc A C26:1 (Delta 5) [extracellular] → Lysopc A C26:1 (Delta 5) [cytoplasm]

5388. Transport of Lysopc A C26:1 (Delta 5) (reversible)
   Lysopc A C26:1 (Delta 5) [cytoplasm] → Lysopc A C26:1 (Delta 5) [extracellular]

5389. Transport of 1-Lignocericylglycerophosphocholine (24:0), Lysopc A C24
   Adenosine Triphosphate [cytoplasm] + Water [cytoplasm] + 1-Lignocericylglycerophosphocholine (24:0), Lysopc A C24 [cytoplasm] + 0.44936 prot_Q3TN75 [cytoplasm] → Adenosine Diphosphate [cytoplasm] + Proton [cytoplasm] + 1-Lignocericylglycerophosphocholine (24:0), Lysopc A C24 [extracellular] + Orthophosphate [cytoplasm]
   Genes: Abcb4

5390. Transport of 1-Lignocericylglycerophosphocholine (24:0), Lysopc A C24, Vescicular
   1-Lignocericylglycerophosphocholine (24:0), Lysopc A C24 [extracellular] → 1-Lignocericylglycerophosphocholine (24:0), Lysopc A C24 [cytoplasm]

5391. Transport of 1-Lignocericylglycerophosphocholine (24:0), Lysopc A C24
   Adenosine Triphosphate [cytoplasm] + Water [cytoplasm] + 1-Lignocericylglycerophosphocholine (24:0), Lysopc A C24 [cytoplasm] + 5.01557 prot_Q8BPY1 [cytoplasm] → Adenosine Diphosphate [cytoplasm] + Proton [cytoplasm] + 1-Lignocericylglycerophosphocholine (24:0), Lysopc A C24 [extracellular] + Orthophosphate [cytoplasm]
   Genes: Abca1

5392. Transport of 1-Lignocericylglycerophosphocholine (24:0), Lysopc A C24
   Adenosine Triphosphate [cytoplasm] + Water [cytoplasm] + 1-Lignocericylglycerophosphocholine (24:0), Lysopc A C24 [cytoplasm] + 0.216644 prot_A0A494B9Z8 [cytoplasm] → Adenosine Diphosphate [cytoplasm] + Proton [cytoplasm] + 1-Lignocericylglycerophosphocholine (24:0), Lysopc A C24 [extracellular] + Orthophosphate [cytoplasm]
   Genes: Atp8b1

5393. Transport of 1-Lignocericylglycerophosphocholine (24:0), Lysopc A C24
   Adenosine Triphosphate [cytoplasm] + Water [cytoplasm] + 1-Lignocericylglycerophosphocholine (24:0), Lysopc A C24 [cytoplasm] + 0.429053 prot_E9Q114 [cytoplasm] → Adenosine Diphosphate [cytoplasm] + Proton [cytoplasm] + 1-Lignocericylglycerophosphocholine (24:0), Lysopc A C24 [extracellular] + Orthophosphate [cytoplasm]
   Genes: Atp8b2

5394. Transport of 1-Lignocericylglycerophosphocholine (24:0), Lysopc A C24
   Adenosine Triphosphate [cytoplasm] + Water [cytoplasm] + 1-Lignocericylglycerophosphocholine (24:0), Lysopc A C24 [cytoplasm] + 0.486429 prot_A0A140LHF0 [cytoplasm] → Adenosine Diphosphate [cytoplasm] + Proton [cytoplasm] + 1-Lignocericylglycerophosphocholine (24:0), Lysopc A C24 [extracellular] + Orthophosphate [cytoplasm]
   Genes: Atp10a

5395. Transport of Lysopc A C28:1 (Delta 5)
   Lysopc A C28:1 (Delta 5) [extracellular] → Lysopc A C28:1 (Delta 5) [cytoplasm]

5396. Transport of Lysopc A C28:1 (Delta 5) (reversible)
   Lysopc A C28:1 (Delta 5) [cytoplasm] → Lysopc A C28:1 (Delta 5) [extracellular]

5397. Transport of Lysopc A C28:0
   Lysopc A C28:0 [extracellular] → Lysopc A C28:0 [cytoplasm]

5398. Transport of Lysopc A C28:0 (reversible)
   Lysopc A C28:0 [cytoplasm] → Lysopc A C28:0 [extracellular]

5399. Transport of 1-Oleoylglycerophosphocholine (Delta 9)
   Adenosine Triphosphate [cytoplasm] + Water [cytoplasm] + 1-Oleoylglycerophosphocholine (Delta 9) [cytoplasm] + 0.44936 prot_Q3TN75 [cytoplasm] → Adenosine Diphosphate [cytoplasm] + Proton [cytoplasm] + 1-Oleoylglycerophosphocholine (Delta 9) [extracellular] + Orthophosphate [cytoplasm]
   Genes: Abcb4

5400. Transport of 1-Oleoylglycerophosphocholine (Delta 9), Vescicular
   1-Oleoylglycerophosphocholine (Delta 9) [extracellular] → 1-Oleoylglycerophosphocholine (Delta 9) [cytoplasm]

5401. Transport of 1-Oleoylglycerophosphocholine (Delta 9)
   Adenosine Triphosphate [cytoplasm] + Water [cytoplasm] + 1-Oleoylglycerophosphocholine (Delta 9) [cytoplasm] + 5.01557 prot_Q8BPY1 [cytoplasm] → Adenosine Diphosphate [cytoplasm] + Proton [cytoplasm] + 1-Oleoylglycerophosphocholine (Delta 9) [extracellular] + Orthophosphate [cytoplasm]
   Genes: Abca1

5402. Transport of 1-Oleoylglycerophosphocholine (Delta 9)
   Adenosine Triphosphate [cytoplasm] + Water [cytoplasm] + 1-Oleoylglycerophosphocholine (Delta 9) [cytoplasm] + 0.216644 prot_A0A494B9Z8 [cytoplasm] → Adenosine Diphosphate [cytoplasm] + Proton [cytoplasm] + 1-Oleoylglycerophosphocholine (Delta 9) [extracellular] + Orthophosphate [cytoplasm]
   Genes: Atp8b1

5403. Transport of 1-Oleoylglycerophosphocholine (Delta 9)
   Adenosine Triphosphate [cytoplasm] + Water [cytoplasm] + 1-Oleoylglycerophosphocholine (Delta 9) [cytoplasm] + 0.429053 prot_E9Q114 [cytoplasm] → Adenosine Diphosphate [cytoplasm] + Proton [cytoplasm] + 1-Oleoylglycerophosphocholine (Delta 9) [extracellular] + Orthophosphate [cytoplasm]
   Genes: Atp8b2

5404. Transport of 1-Oleoylglycerophosphocholine (Delta 9)
   Adenosine Triphosphate [cytoplasm] + Water [cytoplasm] + 1-Oleoylglycerophosphocholine (Delta 9) [cytoplasm] + 0.486429 prot_A0A140LHF0 [cytoplasm] → Adenosine Diphosphate [cytoplasm] + Proton [cytoplasm] + 1-Oleoylglycerophosphocholine (Delta 9) [extracellular] + Orthophosphate [cytoplasm]
   Genes: Atp10a

5405. Transport of 1-Palmitoleoylglycerophosphocholine (Delta 9)
   Adenosine Triphosphate [cytoplasm] + Water [cytoplasm] + 1-Palmitoleoylglycerophosphocholine (Delta 9) [cytoplasm] + 0.44936 prot_Q3TN75 [cytoplasm] → Adenosine Diphosphate [cytoplasm] + Proton [cytoplasm] + 1-Palmitoleoylglycerophosphocholine (Delta 9) [extracellular] + Orthophosphate [cytoplasm]
   Genes: Abcb4

5406. Transport of 1-Palmitoleoylglycerophosphocholine (Delta 9), Vescicular
   1-Palmitoleoylglycerophosphocholine (Delta 9) [extracellular] → 1-Palmitoleoylglycerophosphocholine (Delta 9) [cytoplasm]

5407. Transport of 1-Palmitoleoylglycerophosphocholine (Delta 9)
   Adenosine Triphosphate [cytoplasm] + Water [cytoplasm] + 1-Palmitoleoylglycerophosphocholine (Delta 9) [cytoplasm] + 5.01557 prot_Q8BPY1 [cytoplasm] → Adenosine Diphosphate [cytoplasm] + Proton [cytoplasm] + 1-Palmitoleoylglycerophosphocholine (Delta 9) [extracellular] + Orthophosphate [cytoplasm]
   Genes: Abca1

5408. Transport of 1-Palmitoleoylglycerophosphocholine (Delta 9)
   Adenosine Triphosphate [cytoplasm] + Water [cytoplasm] + 1-Palmitoleoylglycerophosphocholine (Delta 9) [cytoplasm] + 0.216644 prot_A0A494B9Z8 [cytoplasm] → Adenosine Diphosphate [cytoplasm] + Proton [cytoplasm] + 1-Palmitoleoylglycerophosphocholine (Delta 9) [extracellular] + Orthophosphate [cytoplasm]
   Genes: Atp8b1

5409. Transport of 1-Palmitoleoylglycerophosphocholine (Delta 9)
   Adenosine Triphosphate [cytoplasm] + Water [cytoplasm] + 1-Palmitoleoylglycerophosphocholine (Delta 9) [cytoplasm] + 0.429053 prot_E9Q114 [cytoplasm] → Adenosine Diphosphate [cytoplasm] + Proton [cytoplasm] + 1-Palmitoleoylglycerophosphocholine (Delta 9) [extracellular] + Orthophosphate [cytoplasm]
   Genes: Atp8b2

5410. Transport of 1-Palmitoleoylglycerophosphocholine (Delta 9)
   Adenosine Triphosphate [cytoplasm] + Water [cytoplasm] + 1-Palmitoleoylglycerophosphocholine (Delta 9) [cytoplasm] + 0.486429 prot_A0A140LHF0 [cytoplasm] → Adenosine Diphosphate [cytoplasm] + Proton [cytoplasm] + 1-Palmitoleoylglycerophosphocholine (Delta 9) [extracellular] + Orthophosphate [cytoplasm]
   Genes: Atp10a

5411. Transport of 1-Stearoylglycerophosphocholine
   Adenosine Triphosphate [cytoplasm] + Water [cytoplasm] + 1-Stearoylglycerophosphocholine [cytoplasm] + 5.15799 prot_Q3TN75 [cytoplasm] → Adenosine Diphosphate [cytoplasm] + Proton [cytoplasm] + 1-Stearoylglycerophosphocholine [extracellular] + Orthophosphate [cytoplasm]
   Genes: Abcb4

5412. Transport of 1-Stearoylglycerophosphocholine, Vescicular
   1-Stearoylglycerophosphocholine [extracellular] → 1-Stearoylglycerophosphocholine [cytoplasm]

5413. Transport of 1-Stearoylglycerophosphocholine
   Adenosine Triphosphate [cytoplasm] + Water [cytoplasm] + 1-Stearoylglycerophosphocholine [cytoplasm] + 40.723 prot_Q8BPY1 [cytoplasm] → Adenosine Diphosphate [cytoplasm] + Proton [cytoplasm] + 1-Stearoylglycerophosphocholine [extracellular] + Orthophosphate [cytoplasm]
   Genes: Abca1

5414. Transport of 1-Stearoylglycerophosphocholine
   Adenosine Triphosphate [cytoplasm] + Water [cytoplasm] + 1-Stearoylglycerophosphocholine [cytoplasm] + 0.361163 prot_A0A494B9Z8 [cytoplasm] → Adenosine Diphosphate [cytoplasm] + Proton [cytoplasm] + 1-Stearoylglycerophosphocholine [extracellular] + Orthophosphate [cytoplasm]
   Genes: Atp8b1

5415. Transport of 1-Stearoylglycerophosphocholine
   Adenosine Triphosphate [cytoplasm] + Water [cytoplasm] + 1-Stearoylglycerophosphocholine [cytoplasm] + 0.0314695 prot_E9Q114 [cytoplasm] → Adenosine Diphosphate [cytoplasm] + Proton [cytoplasm] + 1-Stearoylglycerophosphocholine [extracellular] + Orthophosphate [cytoplasm]
   Genes: Atp8b2

5416. Transport of 1-Stearoylglycerophosphocholine
   Adenosine Triphosphate [cytoplasm] + Water [cytoplasm] + 1-Stearoylglycerophosphocholine [cytoplasm] + 31.0854 prot_A0A140LHF0 [cytoplasm] → Adenosine Diphosphate [cytoplasm] + Proton [cytoplasm] + 1-Stearoylglycerophosphocholine [extracellular] + Orthophosphate [cytoplasm]
   Genes: Atp10a

5417. Transport of Erythro-5-Hydroxy-L-Lysinium, Diffusion
   Erythro-5-Hydroxy-L-Lysine [cytoplasm] → Erythro-5-Hydroxy-L-Lysine [extracellular]

5418. Transport of Erythro-5-Hydroxy-L-Lysinium, Diffusion (reversible)
   Erythro-5-Hydroxy-L-Lysine [extracellular] → Erythro-5-Hydroxy-L-Lysine [cytoplasm]

5419. Transport of Creatine Phosphate, Extracellular (Assumed Diffusion)
   Phosphocreatine [cytoplasm] → Phosphocreatine [extracellular]

5420. Transport of Creatine Phosphate, Extracellular (Assumed Diffusion) (reversible)
   Phosphocreatine [extracellular] → Phosphocreatine [cytoplasm]

5421. Transport of 1-Didecanoylglycerophosphoethanolamine (C12:0 Pe)
   Adenosine Triphosphate [cytoplasm] + Water [cytoplasm] + 1-Didecanoylglycerophosphoethanolamine (C12:0 Pe) [cytoplasm] + 133.885 prot_D6RII8 [cytoplasm] → Adenosine Diphosphate [cytoplasm] + Proton [cytoplasm] + 1-Didecanoylglycerophosphoethanolamine (C12:0 Pe) [extracellular] + Orthophosphate [cytoplasm]
   Genes: Atp11a

5422. Transport of 1-Didecanoylglycerophosphoethanolamine (C12:0 Pe), Vescicular
   1-Didecanoylglycerophosphoethanolamine (C12:0 Pe) [extracellular] → 1-Didecanoylglycerophosphoethanolamine (C12:0 Pe) [cytoplasm]

5423. Transport of 1-Didecanoylglycerophosphoethanolamine (C12:0 Pe)
   Adenosine Triphosphate [cytoplasm] + Water [cytoplasm] + 1-Didecanoylglycerophosphoethanolamine (C12:0 Pe) [cytoplasm] + 514.533 prot_E9QKK8 [cytoplasm] → Adenosine Diphosphate [cytoplasm] + Proton [cytoplasm] + 1-Didecanoylglycerophosphoethanolamine (C12:0 Pe) [extracellular] + Orthophosphate [cytoplasm]
   Genes: Atp11c

5424. Transport of 1-Myristoylglycerophosphoethanolamine (C14:0 Pe)
   Adenosine Triphosphate [cytoplasm] + Water [cytoplasm] + 1-Myristoylglycerophosphoethanolamine (C14:0 Pe) [cytoplasm] + 133.885 prot_D6RII8 [cytoplasm] → Adenosine Diphosphate [cytoplasm] + Proton [cytoplasm] + 1-Myristoylglycerophosphoethanolamine (C14:0 Pe) [extracellular] + Orthophosphate [cytoplasm]
   Genes: Atp11a

5425. Transport of 1-Myristoylglycerophosphoethanolamine (C14:0 Pe), Vescicular
   1-Myristoylglycerophosphoethanolamine (C14:0 Pe) [extracellular] → 1-Myristoylglycerophosphoethanolamine (C14:0 Pe) [cytoplasm]

5426. Transport of 1-Myristoylglycerophosphoethanolamine (C14:0 Pe)
   Adenosine Triphosphate [cytoplasm] + Water [cytoplasm] + 1-Myristoylglycerophosphoethanolamine (C14:0 Pe) [cytoplasm] + 514.533 prot_E9QKK8 [cytoplasm] → Adenosine Diphosphate [cytoplasm] + Proton [cytoplasm] + 1-Myristoylglycerophosphoethanolamine (C14:0 Pe) [extracellular] + Orthophosphate [cytoplasm]
   Genes: Atp11c

5427. Transport of 1-Pentadecanoylglycerophosphoethanolamine (C15:0 Pe)
   Adenosine Triphosphate [cytoplasm] + Water [cytoplasm] + 1-Pentadecanoylglycerophosphoethanolamine (C15:0 Pe) [cytoplasm] + 133.885 prot_D6RII8 [cytoplasm] → Adenosine Diphosphate [cytoplasm] + Proton [cytoplasm] + 1-Pentadecanoylglycerophosphoethanolamine (C15:0 Pe) [extracellular] + Orthophosphate [cytoplasm]
   Genes: Atp11a

5428. Transport of 1-Pentadecanoylglycerophosphoethanolamine (C15:0 Pe), Vescicular
   1-Pentadecanoylglycerophosphoethanolamine (C15:0 Pe) [extracellular] → 1-Pentadecanoylglycerophosphoethanolamine (C15:0 Pe) [cytoplasm]

5429. Transport of 1-Pentadecanoylglycerophosphoethanolamine (C15:0 Pe)
   Adenosine Triphosphate [cytoplasm] + Water [cytoplasm] + 1-Pentadecanoylglycerophosphoethanolamine (C15:0 Pe) [cytoplasm] + 514.533 prot_E9QKK8 [cytoplasm] → Adenosine Diphosphate [cytoplasm] + Proton [cytoplasm] + 1-Pentadecanoylglycerophosphoethanolamine (C15:0 Pe) [extracellular] + Orthophosphate [cytoplasm]
   Genes: Atp11c

5430. Transport of 1-Hexadecenoylglycerophosphoethanolamine (C16:1 Pe, Delta 9)
   Adenosine Triphosphate [cytoplasm] + Water [cytoplasm] + 1-Hexadecenoylglycerophosphoethanolamine (C16:1 Pe, Delta 9) [cytoplasm] + 133.885 prot_D6RII8 [cytoplasm] → Adenosine Diphosphate [cytoplasm] + Proton [cytoplasm] + 1-Hexadecenoylglycerophosphoethanolamine (C16:1 Pe, Delta 9) [extracellular] + Orthophosphate [cytoplasm]
   Genes: Atp11a

5431. Transport of 1-Hexadecenoylglycerophosphoethanolamine (C16:1 Pe, Delta 9), Vescicular
   1-Hexadecenoylglycerophosphoethanolamine (C16:1 Pe, Delta 9) [extracellular] → 1-Hexadecenoylglycerophosphoethanolamine (C16:1 Pe, Delta 9) [cytoplasm]

5432. Transport of 1-Hexadecenoylglycerophosphoethanolamine (C16:1 Pe, Delta 9)
   Adenosine Triphosphate [cytoplasm] + Water [cytoplasm] + 1-Hexadecenoylglycerophosphoethanolamine (C16:1 Pe, Delta 9) [cytoplasm] + 514.533 prot_E9QKK8 [cytoplasm] → Adenosine Diphosphate [cytoplasm] + Proton [cytoplasm] + 1-Hexadecenoylglycerophosphoethanolamine (C16:1 Pe, Delta 9) [extracellular] + Orthophosphate [cytoplasm]
   Genes: Atp11c

5433. Transport of 1-Heptadecanoylglycerophosphoethanolamine (C17:0 Pe)
   Adenosine Triphosphate [cytoplasm] + Water [cytoplasm] + 1-Heptadecanoylglycerophosphoethanolamine (C17:0 Pe) [cytoplasm] + 133.885 prot_D6RII8 [cytoplasm] → Adenosine Diphosphate [cytoplasm] + Proton [cytoplasm] + 1-Heptadecanoylglycerophosphoethanolamine (C17:0 Pe) [extracellular] + Orthophosphate [cytoplasm]
   Genes: Atp11a

5434. Transport of 1-Heptadecanoylglycerophosphoethanolamine (C17:0 Pe), Vescicular
   1-Heptadecanoylglycerophosphoethanolamine (C17:0 Pe) [extracellular] → 1-Heptadecanoylglycerophosphoethanolamine (C17:0 Pe) [cytoplasm]

5435. Transport of 1-Heptadecanoylglycerophosphoethanolamine (C17:0 Pe)
   Adenosine Triphosphate [cytoplasm] + Water [cytoplasm] + 1-Heptadecanoylglycerophosphoethanolamine (C17:0 Pe) [cytoplasm] + 514.533 prot_E9QKK8 [cytoplasm] → Adenosine Diphosphate [cytoplasm] + Proton [cytoplasm] + 1-Heptadecanoylglycerophosphoethanolamine (C17:0 Pe) [extracellular] + Orthophosphate [cytoplasm]
   Genes: Atp11c

5436. 1-Eicosatrienoylglycerophosphoethanolamine (Delta 11, 14, 17), Lpe (20:3)
   Adenosine Triphosphate [cytoplasm] + Water [cytoplasm] + 1-Eicosatrienoylglycerophosphoethanolamine (Delta 11, 14, 17), Lpe (20:3) [cytoplasm] + 133.885 prot_D6RII8 [cytoplasm] → Adenosine Diphosphate [cytoplasm] + Proton [cytoplasm] + 1-Eicosatrienoylglycerophosphoethanolamine (Delta 11, 14, 17), Lpe (20:3) [extracellular] + Orthophosphate [cytoplasm]
   Genes: Atp11a

5437. 1-Eicosatrienoylglycerophosphoethanolamine (Delta 11, 14, 17), Lpe (20:3), Vescicular
   1-Eicosatrienoylglycerophosphoethanolamine (Delta 11, 14, 17), Lpe (20:3) [extracellular] → 1-Eicosatrienoylglycerophosphoethanolamine (Delta 11, 14, 17), Lpe (20:3) [cytoplasm]

5438. 1-Eicosatrienoylglycerophosphoethanolamine (Delta 11, 14, 17), Lpe (20:3)
   Adenosine Triphosphate [cytoplasm] + Water [cytoplasm] + 1-Eicosatrienoylglycerophosphoethanolamine (Delta 11, 14, 17), Lpe (20:3) [cytoplasm] + 514.533 prot_E9QKK8 [cytoplasm] → Adenosine Diphosphate [cytoplasm] + Proton [cytoplasm] + 1-Eicosatrienoylglycerophosphoethanolamine (Delta 11, 14, 17), Lpe (20:3) [extracellular] + Orthophosphate [cytoplasm]
   Genes: Atp11c

5439. Transport of 1-Docosatetraenoyglycerophosphoethanolamine (22:4, Delta 7, 10, 13, 16)
   1-Docosatetraenoyglycerophosphoethanolamine (22:4, Delta 7, 10, 13, 16) [extracellular] → 1-Docosatetraenoyglycerophosphoethanolamine (22:4, Delta 7, 10, 13, 16) [cytoplasm]

5440. Transport of 1-Docosatetraenoyglycerophosphoethanolamine (22:4, Delta 7, 10, 13, 16) (reversible)
   1-Docosatetraenoyglycerophosphoethanolamine (22:4, Delta 7, 10, 13, 16) [cytoplasm] → 1-Docosatetraenoyglycerophosphoethanolamine (22:4, Delta 7, 10, 13, 16) [extracellular]

5441. Transport of 1-Docosahexenoylglyceroethanolamine (Delta 4, 7, 10, 13, 16, 19), Lpe (22:6)
   Adenosine Triphosphate [cytoplasm] + Water [cytoplasm] + 1-Docosahexenoylglyceroethanolamine (Delta 4, 7, 10, 13, 16, 19), Lpe (22:6) [cytoplasm] + 133.885 prot_D6RII8 [cytoplasm] → Adenosine Diphosphate [cytoplasm] + Proton [cytoplasm] + 1-Docosahexenoylglyceroethanolamine (Delta 4, 7, 10, 13, 16, 19), Lpe (22:6) [extracellular] + Orthophosphate [cytoplasm]
   Genes: Atp11a

5442. Transport of 1-Docosahexenoylglyceroethanolamine (Delta 4, 7, 10, 13, 16, 19), Lpe (22:6), Vescicular
   1-Docosahexenoylglyceroethanolamine (Delta 4, 7, 10, 13, 16, 19), Lpe (22:6) [extracellular] → 1-Docosahexenoylglyceroethanolamine (Delta 4, 7, 10, 13, 16, 19), Lpe (22:6) [cytoplasm]

5443. Transport of 1-Docosahexenoylglyceroethanolamine (Delta 4, 7, 10, 13, 16, 19), Lpe (22:6)
   Adenosine Triphosphate [cytoplasm] + Water [cytoplasm] + 1-Docosahexenoylglyceroethanolamine (Delta 4, 7, 10, 13, 16, 19), Lpe (22:6) [cytoplasm] + 514.533 prot_E9QKK8 [cytoplasm] → Adenosine Diphosphate [cytoplasm] + Proton [cytoplasm] + 1-Docosahexenoylglyceroethanolamine (Delta 4, 7, 10, 13, 16, 19), Lpe (22:6) [extracellular] + Orthophosphate [cytoplasm]
   Genes: Atp11c

5444. Transport of 2-Linoleoylglycerophosphoethanolamine
   Adenosine Triphosphate [cytoplasm] + Water [cytoplasm] + 2-Linoleoylglycerophosphoethanolamine [cytoplasm] + 133.885 prot_D6RII8 [cytoplasm] → Adenosine Diphosphate [cytoplasm] + Proton [cytoplasm] + 2-Linoleoylglycerophosphoethanolamine [extracellular] + Orthophosphate [cytoplasm]
   Genes: Atp11a

5445. Transport of 2-Linoleoylglycerophosphoethanolamine, Vescicular
   2-Linoleoylglycerophosphoethanolamine [extracellular] → 2-Linoleoylglycerophosphoethanolamine [cytoplasm]

5446. Transport of 2-Linoleoylglycerophosphoethanolamine
   Adenosine Triphosphate [cytoplasm] + Water [cytoplasm] + 2-Linoleoylglycerophosphoethanolamine [cytoplasm] + 514.533 prot_E9QKK8 [cytoplasm] → Adenosine Diphosphate [cytoplasm] + Proton [cytoplasm] + 2-Linoleoylglycerophosphoethanolamine [extracellular] + Orthophosphate [cytoplasm]
   Genes: Atp11c

5447. Transport of 1-Arachidonoyl-Sn-Glycero-3-Phosphoethanolamine
   Adenosine Triphosphate [cytoplasm] + Water [cytoplasm] + 1-Arachidonoyl-Sn-Glycero-3-Phosphoethanolamine [cytoplasm] + 0.319857 prot_D6RII8 [cytoplasm] → Adenosine Diphosphate [cytoplasm] + Proton [cytoplasm] + 1-Arachidonoyl-Sn-Glycero-3-Phosphoethanolamine [extracellular] + Orthophosphate [cytoplasm]
   Genes: Atp11a

5448. Transport of 1-Arachidonoyl-Sn-Glycero-3-Phosphoethanolamine, Vescicular
   1-Arachidonoyl-Sn-Glycero-3-Phosphoethanolamine [extracellular] → 1-Arachidonoyl-Sn-Glycero-3-Phosphoethanolamine [cytoplasm]

5449. Transport of 1-Arachidonoyl-Sn-Glycero-3-Phosphoethanolamine
   Adenosine Triphosphate [cytoplasm] + Water [cytoplasm] + 1-Arachidonoyl-Sn-Glycero-3-Phosphoethanolamine [cytoplasm] + 3.28313 prot_E9QKK8 [cytoplasm] → Adenosine Diphosphate [cytoplasm] + Proton [cytoplasm] + 1-Arachidonoyl-Sn-Glycero-3-Phosphoethanolamine [extracellular] + Orthophosphate [cytoplasm]
   Genes: Atp11c

5450. Transport of 1-Dihomo-Linolenoylglycerophosphoethanolamine (20:3, Delta 8, 11, 14)
   Adenosine Triphosphate [cytoplasm] + Water [cytoplasm] + 1-Dihomo-Linolenoylglycerophosphoethanolamine (20:3, Delta 8, 11, 14) [cytoplasm] + 133.885 prot_D6RII8 [cytoplasm] → Adenosine Diphosphate [cytoplasm] + Proton [cytoplasm] + 1-Dihomo-Linolenoylglycerophosphoethanolamine (20:3, Delta 8, 11, 14) [extracellular] + Orthophosphate [cytoplasm]
   Genes: Atp11a

5451. Transport of 1-Dihomo-Linolenoylglycerophosphoethanolamine (20:3, Delta 8, 11, 14), Vescicular
   1-Dihomo-Linolenoylglycerophosphoethanolamine (20:3, Delta 8, 11, 14) [extracellular] → 1-Dihomo-Linolenoylglycerophosphoethanolamine (20:3, Delta 8, 11, 14) [cytoplasm]

5452. Transport of 1-Dihomo-Linolenoylglycerophosphoethanolamine (20:3, Delta 8, 11, 14)
   Adenosine Triphosphate [cytoplasm] + Water [cytoplasm] + 1-Dihomo-Linolenoylglycerophosphoethanolamine (20:3, Delta 8, 11, 14) [cytoplasm] + 514.533 prot_E9QKK8 [cytoplasm] → Adenosine Diphosphate [cytoplasm] + Proton [cytoplasm] + 1-Dihomo-Linolenoylglycerophosphoethanolamine (20:3, Delta 8, 11, 14) [extracellular] + Orthophosphate [cytoplasm]
   Genes: Atp11c

5453. Transport of 1-Linoleoylglycerophosphoethanolamine (Delta 9, 12)
   Adenosine Triphosphate [cytoplasm] + Water [cytoplasm] + 1-Linoleoylglycerophosphoethanolamine (Delta 9,12) [cytoplasm] + 133.885 prot_D6RII8 [cytoplasm] → Adenosine Diphosphate [cytoplasm] + Proton [cytoplasm] + 1-Linoleoylglycerophosphoethanolamine (Delta 9,12) [extracellular] + Orthophosphate [cytoplasm]
   Genes: Atp11a

5454. Transport of 1-Linoleoylglycerophosphoethanolamine (Delta 9, 12), Vescicular
   1-Linoleoylglycerophosphoethanolamine (Delta 9,12) [extracellular] → 1-Linoleoylglycerophosphoethanolamine (Delta 9,12) [cytoplasm]

5455. Transport of 1-Linoleoylglycerophosphoethanolamine (Delta 9, 12)
   Adenosine Triphosphate [cytoplasm] + Water [cytoplasm] + 1-Linoleoylglycerophosphoethanolamine (Delta 9,12) [cytoplasm] + 514.533 prot_E9QKK8 [cytoplasm] → Adenosine Diphosphate [cytoplasm] + Proton [cytoplasm] + 1-Linoleoylglycerophosphoethanolamine (Delta 9,12) [extracellular] + Orthophosphate [cytoplasm]
   Genes: Atp11c

5456. Transport of 1-Palmitoylglycerophosphoethanolamine
   Adenosine Triphosphate [cytoplasm] + Water [cytoplasm] + 1-Palmitoylglycerophosphoethanolamine [cytoplasm] + 133.885 prot_D6RII8 [cytoplasm] → Adenosine Diphosphate [cytoplasm] + Proton [cytoplasm] + 1-Palmitoylglycerophosphoethanolamine [extracellular] + Orthophosphate [cytoplasm]
   Genes: Atp11a

5457. Transport of 1-Palmitoylglycerophosphoethanolamine, Vescicular
   1-Palmitoylglycerophosphoethanolamine [extracellular] → 1-Palmitoylglycerophosphoethanolamine [cytoplasm]

5458. Transport of 1-Palmitoylglycerophosphoethanolamine
   Adenosine Triphosphate [cytoplasm] + Water [cytoplasm] + 1-Palmitoylglycerophosphoethanolamine [cytoplasm] + 514.533 prot_E9QKK8 [cytoplasm] → Adenosine Diphosphate [cytoplasm] + Proton [cytoplasm] + 1-Palmitoylglycerophosphoethanolamine [extracellular] + Orthophosphate [cytoplasm]
   Genes: Atp11c

5459. Transport of 1-Oleoylglycerophosphoethanolamine (Delta 9)
   Adenosine Triphosphate [cytoplasm] + Water [cytoplasm] + 1-Oleoylglycerophosphoethanolamine (Delta 9) [cytoplasm] + 133.885 prot_D6RII8 [cytoplasm] → Adenosine Diphosphate [cytoplasm] + Proton [cytoplasm] + 1-Oleoylglycerophosphoethanolamine (Delta 9) [extracellular] + Orthophosphate [cytoplasm]
   Genes: Atp11a

5460. Transport of 1-Oleoylglycerophosphoethanolamine (Delta 9), Vescicular
   1-Oleoylglycerophosphoethanolamine (Delta 9) [extracellular] → 1-Oleoylglycerophosphoethanolamine (Delta 9) [cytoplasm]

5461. Transport of 1-Oleoylglycerophosphoethanolamine (Delta 9)
   Adenosine Triphosphate [cytoplasm] + Water [cytoplasm] + 1-Oleoylglycerophosphoethanolamine (Delta 9) [cytoplasm] + 514.533 prot_E9QKK8 [cytoplasm] → Adenosine Diphosphate [cytoplasm] + Proton [cytoplasm] + 1-Oleoylglycerophosphoethanolamine (Delta 9) [extracellular] + Orthophosphate [cytoplasm]
   Genes: Atp11c

5462. Transport of 1-Palmitoylglycerophosphocholine
   Adenosine Triphosphate [cytoplasm] + Water [cytoplasm] + 1-Palmitoylglycerophosphocholine [cytoplasm] + 5.40067 prot_Q3TN75 [cytoplasm] → Adenosine Diphosphate [cytoplasm] + Proton [cytoplasm] + 1-Palmitoylglycerophosphocholine [extracellular] + Orthophosphate [cytoplasm]
   Genes: Abcb4

5463. Transport of 1-Palmitoylglycerophosphocholine, Vescicular
   1-Palmitoylglycerophosphocholine [extracellular] → 1-Palmitoylglycerophosphocholine [cytoplasm]

5464. Transport of 1-Palmitoylglycerophosphocholine
   Adenosine Triphosphate [cytoplasm] + Water [cytoplasm] + 1-Palmitoylglycerophosphocholine [cytoplasm] + 37.1154 prot_Q8BPY1 [cytoplasm] → Adenosine Diphosphate [cytoplasm] + Proton [cytoplasm] + 1-Palmitoylglycerophosphocholine [extracellular] + Orthophosphate [cytoplasm]
   Genes: Abca1

5465. Transport of 1-Palmitoylglycerophosphocholine
   Adenosine Triphosphate [cytoplasm] + Water [cytoplasm] + 1-Palmitoylglycerophosphocholine [cytoplasm] + 0.320918 prot_A0A494B9Z8 [cytoplasm] → Adenosine Diphosphate [cytoplasm] + Proton [cytoplasm] + 1-Palmitoylglycerophosphocholine [extracellular] + Orthophosphate [cytoplasm]
   Genes: Atp8b1

5466. Transport of 1-Palmitoylglycerophosphocholine
   Adenosine Triphosphate [cytoplasm] + Water [cytoplasm] + 1-Palmitoylglycerophosphocholine [cytoplasm] + 0.0259727 prot_E9Q114 [cytoplasm] → Adenosine Diphosphate [cytoplasm] + Proton [cytoplasm] + 1-Palmitoylglycerophosphocholine [extracellular] + Orthophosphate [cytoplasm]
   Genes: Atp8b2

5467. Transport of 1-Palmitoylglycerophosphocholine
   Adenosine Triphosphate [cytoplasm] + Water [cytoplasm] + 1-Palmitoylglycerophosphocholine [cytoplasm] + 28.9637 prot_A0A140LHF0 [cytoplasm] → Adenosine Diphosphate [cytoplasm] + Proton [cytoplasm] + 1-Palmitoylglycerophosphocholine [extracellular] + Orthophosphate [cytoplasm]
   Genes: Atp10a

5468. Xenobiotic transport
   Perillyl Alcohol [extracellular] → Perillyl Alcohol [cytoplasm]
   MetaNetX MNXR102496

5469. Xenobiotic transport (reversible)
   Perillyl Alcohol [cytoplasm] → Perillyl Alcohol [extracellular]
   MetaNetX MNXR102496

5470. Transport of 1-Stearoylglycerophosphoethanolamine
   Adenosine Triphosphate [cytoplasm] + Water [cytoplasm] + 1-Stearoylglycerophosphoethanolamine [cytoplasm] + 1.24541 prot_D6RII8 [cytoplasm] → Adenosine Diphosphate [cytoplasm] + Proton [cytoplasm] + 1-Stearoylglycerophosphoethanolamine [extracellular] + Orthophosphate [cytoplasm]
   Genes: Atp11a

5471. Transport of 1-Stearoylglycerophosphoethanolamine, Vescicular
   1-Stearoylglycerophosphoethanolamine [extracellular] → 1-Stearoylglycerophosphoethanolamine [cytoplasm]

5472. Transport of 1-Stearoylglycerophosphoethanolamine
   Adenosine Triphosphate [cytoplasm] + Water [cytoplasm] + 1-Stearoylglycerophosphoethanolamine [cytoplasm] + 6.62514 prot_E9QKK8 [cytoplasm] → Adenosine Diphosphate [cytoplasm] + Proton [cytoplasm] + 1-Stearoylglycerophosphoethanolamine [extracellular] + Orthophosphate [cytoplasm]
   Genes: Atp11c

5473. Phosphatidylglycerol Transport by ABCa3
   Adenosine Triphosphate [cytoplasm] + Water [cytoplasm] + Phosphatidylglycerol [cytoplasm] + 2.65597 prot_Q3TN91 [cytoplasm] → Adenosine Diphosphate [cytoplasm] + Proton [cytoplasm] + Phosphatidylglycerol [extracellular] + Orthophosphate [cytoplasm]
   Genes: Abca3

5474. Phosphatidylglycerol Transport
   Phosphatidylglycerol [extracellular] → Phosphatidylglycerol [cytoplasm]
   MetaNetX MNXR102544

5475. Phosphatidylglycerol Transport (reversible)
   Phosphatidylglycerol [cytoplasm] → Phosphatidylglycerol [extracellular]
   MetaNetX MNXR102544

5476. Transport of Phenylacetylglycine, Extracellular
   Phenylacetylglycine [cytoplasm] → Phenylacetylglycine [extracellular]

5477. Transport of Phenylacetylglycine, Extracellular (reversible)
   Phenylacetylglycine [extracellular] → Phenylacetylglycine [cytoplasm]

5478. PHEACGLN extracellular transport via diffusion
   (2S)-4-Carbamoyl-2-(2-Phenylacetamido)Butanoate [cytoplasm] → (2S)-4-Carbamoyl-2-(2-Phenylacetamido)Butanoate [extracellular]
   MetaNetX MNXR102621

5479. PHEACGLN extracellular transport via diffusion (reversible)
   (2S)-4-Carbamoyl-2-(2-Phenylacetamido)Butanoate [extracellular] → (2S)-4-Carbamoyl-2-(2-Phenylacetamido)Butanoate [cytoplasm]
   MetaNetX MNXR102621

Subsystem: Transport, extracellular